AGORA2 Staphylococcus capitis QN1: Arginine and proline metabolism
Organism: Staphylococcus capitis QN1
24 reactions and 36 genes.

reaction | equation | compartment | EC | gene rule | PMID
1P4H2CBXLAH: 1-Pyrroline-4-hydroxy-2-carboxylate aminohydrolase (decyclizing) | 1-Pyrroline-4-hydroxy-2-carboxylate + H2O + H+ <-> 2,5-Dioxopentanoate + Ammonium | cytosol | 3.5.4.22 | g.25284.CDS.476 | -
ALPHNH: allophanate hydrolase | Allophanate + H2O + 3 H+ -> 2 CO2 + 2 Ammonium | cytosol | 3.5.1.54 | (g.25284.CDS.612 or g.25284.CDS.723) and (g.25284.CDS.102 or g.25284.CDS.879) | -
ARGDA: Arginine deiminase | L-arginine + H2O -> L-citrulline + Ammonium | cytosol | 3.5.3.6 | ((g.25284.CDS.1379 or g.25284.CDS.1302 or g.25284.CDS.2235)) or ((g.25284.CDS.1379 or g.25284.CDS.2235 or g.25284.CDS.1302)) | -
ARGDC: arginine decarboxylase | L-arginine + H+ -> agmatinium(2+) + CO2 | cytosol | 4.1.1.19 | g.25284.CDS.2326 | -
CBMK: Carbamate kinase | ATP + CO2 + Ammonium -> ADP + Carbamoyl phosphate + 2 H+ | cytosol | - | g.25284.CDS.1199 or g.25284.CDS.1577 or g.25284.CDS.1807 or g.25284.CDS.1974 | -
ACOCT: N-acetylornithine carbamoyltransferase | N(2)-acetyl-L-ornithine + Carbamoyl phosphate -> N-Acetyl-L-citrulline + phosphate | cytosol | 2.1.3.9 | 1189311.3.peg.1131 or 1189311.3.peg.1132 or 1189311.3.peg.2310 or 1189311.3.peg.991 | -
EHGLAT: L-Erythro-4-Hydroxyglutamate:2-Oxoglutarate Aminotransferase | 2-Oxoglutarate + erythro-4-hydroxy-L-glutamate(1-) -> 4-hydroxy-2-oxoglutarate(2-) + L-glutamate | cytosol | 2.6.1.1 | g.25284.CDS.1905 | -
ORNTAC: ornithine transacetylase | N(2)-acetyl-L-ornithine + L-glutamate <-> N-acetyl-L-glutamate(2-) + Ornithine | cytosol | 2.3.1.35 | 1189311.3.1121_17.peg | -
HYPSUCORNS: putative succinylornthine synthesis (hypothetical reaction) | Ornithine + Succinate -> H2O + N2-Succinyl-L-ornithine | cytosol | - | - | -
ORNCD: ornithine cyclodeaminase | Ornithine -> Ammonium + L-proline | cytosol | 4.3.1.12 | 1189311.3.1907.peg | -
P5CRyr: L-ProlineNADP+ 5-oxidoreductase | NADP+ + L-proline <-> 1-Pyrroline-5-carboxylate + 2 H+ + NADPH | cytosol | 1.5.1.2 | 1189311.3.peg.267 | -
PRO1x: L-ProlineNAD+ 5-Oxidoreductase | NAD+ + L-proline -> 1-Pyrroline-5-carboxylate + 2 H+ + NADH | cytosol | 1.5.1.2, 1.5.99.8 | g.25284.CDS.550 | -
PROD2: Proline Dehydrogenase | FAD + L-proline -> 1-Pyrroline-5-carboxylate + FADH2 + H+ | cytosol | 1.5.-.-, 1.5.99.8 | g.25284.CDS.566 | -
GGGABADr: gamma-glutamyl-gamma aminobutyric acid dehydrogenase | gamma-glutamyl-gamma-butyraldehyde + H2O + NADP+ <-> gamma-glutamyl-gamma aminobutyric acid + 2 H+ + NADPH | cytosol | 1.2.1.- | g.25284.CDS.778 | -
GGGABARr: Gamma-glutamyl-gamma aminobutyric acid dehydrogenase, NAD | gamma-glutamyl-gamma-butyraldehyde + H2O + NAD+ <-> gamma-glutamyl-gamma aminobutyric acid + 2 H+ + NADH | cytosol | 1.2.1.- | g.25284.CDS.778 | -
MTAN: methylthioadenosine nucleosidase | 5-Methylthioadenosine + H2O -> 5-Methylthio-D-ribose + Adenine | cytosol | 3.2.2.16 | (g.25284.CDS.901) and (g.25284.CDS.901) | -
NOS1: Nitric Oxide Synthase (Intermediate Forming) | L-arginine + H+ + NADPH + O2 -> H2O + NADP+ + N-(omega)-Hydroxyarginine | cytosol | 1.14.13.39 | g.25284.CDS.1625 | -
NWHARGOX: N-(omega)-Hydroxyarginine,NADPH:oxygen oxidoreductase (nitric-oxide-forming) | NADPH + 2 N-(omega)-Hydroxyarginine + 2 O2 -> 2 L-citrulline + 2 H2O + H+ + NADP+ + 2 Nitric oxide | cytosol | 1.14.13.165 | g.25284.CDS.1625 | -
PROD3: Proline dehydrogenase (trans-4-Hydroxy-L-proline) | trans-4-hydroxy-L-proline + FAD <-> L-1-Pyrroline-3-hydroxy-5-carboxylate + FADH2 + H+ | cytosol | 1.5.99.8 | ((g.25284.CDS.566)) or ((g.25284.CDS.975)) | -
SADH: Succinylarginine dihydrolase | 2 H2O + 2 H+ + N2-Succinyl-L-arginine -> CO2 + 2 Ammonium + N2-Succinyl-L-ornithine | cytosol | 2.6.1.69 | g.25284.CDS.1302 or g.25284.CDS.2235 or g.25284.CDS.1379 | -
SPMDAT1: Spermidine acetyltransferase | Acetyl-CoA + Spermidine -> N(1)-acetylspermidinium(2+) + CoA + H+ | cytosol | 2.3.1.57 | g.25284.CDS.2305 | -
SPMDAT2: Spermidine acetyltransferase (N8) | Acetyl-CoA + Spermidine -> CoA + H+ + N(8)-acetylspermidinium(2+) | cytosol | 2.3.1.57, 2.6.1.29 | g.25284.CDS.2305 | -
SUCCITRDSs: N-succinyl-L-citrulline desuccinylase (spontaneous) | H2O + N-succinyl-L-citrulline -> L-citrulline + H+ + Succinate | cytosol | - | - | -
UREA: urease | H2O + 2 H+ + Urea -> CO2 + 2 Ammonium | cytosol | 3.5.1.5 | ((g.25284.CDS.1449) and (g.25284.CDS.1748) and (g.25284.CDS.1242)) or ((g.25284.CDS.1311 or g.25284.CDS.1190) and (g.25284.CDS.1157) and (g.25284.CDS.1494) and (g.25284.CDS.1684)) | -